One subsystem of Path2Models BMID000000140273, a genome-scale metabolic model of Bacillus amyloliquefaciens TA208: 1 reaction and 1 gene.
The model assigns no subsystems; reactions are grouped by the KEGG pathway of their KEGG reaction, so a group may be only a fragment of its pathway. Arrows are two-way because the pipeline did not curate directions.

reaction | equation | compartment | EC | gene rule | PMID
(1S,2R)-1-C-(indol-3-yl)glycerol 3-phosphate D-glyceraldehyde-3-phosphate-lyase | indole + D-glyceraldehyde 3-phosphate <=> (1S,2R)-1-C-(indol-3-yl)glycerol 3-phosphate(2-) | intracellular | 4.1.2.8, 4.2.1.20 | BAMTA208_05650 | -

Subsystem: Benzoxazinoid biosynthesis